Riboflavin metabolism in Lactiplantibacillus plantarum
Subsystem of Lactobacillus plantarum strain Nizo2257 (Tjmoutinho/Lactobacillus), a genome-scale metabolic model of Lactiplantibacillus plantarum. It holds 8 reactions and 6 genes.
The model file names no subsystems; reactions are grouped by the subsystem or pathway that their identifiers have in BiGG, VMH, KEGG or MetaCyc, so a group may be only a fragment of its pathway.

reaction | equation | compartment | EC | gene rule | PMID
rxn05040_c: D-ribulose 5-phosphate formate-lyase (L-3,4-dihydroxybutan-2-one 4-phosphate-forming) | D-Ribulose5-phosphate => Formate + H+ + 3-4-dihydroxy-2-butanone4-phosphate | cytosol | 4.1.99.12 | 1590_._232_._peg_._1855 and 1590_._232_._peg_._1855 | -
rxn03080_c: 5-amino-6-(D-ribitylamino)uracil butanedionetransferase | 4--1-D-Ribitylamino-5-aminouracil + 3-4-dihydroxy-2-butanone4-phosphate <=> 2 H2O + Phosphate + H+ + 6-7-Dimethyl-8--1-D-ribityllumazine | cytosol | 2.5.1.78 | 1590_._232_._peg_._1854 | -
rxn00048_c: 6,7-Dimethyl-8-(1-D-ribityl)lumazine:6,7-dimethyl-8-(1-D-ribityl)lumazine 2,3-butanediyltransferase | H+ + 2 6-7-Dimethyl-8--1-D-ribityllumazine => Riboflavin + 4--1-D-Ribitylamino-5-aminouracil | cytosol | 2.5.1.9 | 1590_._232_._peg_._1856 | -
rxn00392_c: ATP:riboflavin 5'-phosphotransferase | ATP + Riboflavin <=> ADP + FMN + H+ | cytosol | 2.7.1.26 | (1590_._232_._peg_._1149 or 1590_._232_._peg_._687) and (1590_._232_._peg_._1149 or 1590_._232_._peg_._687) | -
rxn00122_c: ATP:FMN adenylyltransferase | ATP + FMN => PPi + FAD | cytosol | 2.7.7.2 | (1590_._232_._peg_._1149 or 1590_._232_._peg_._687) and (1590_._232_._peg_._1149 or 1590_._232_._peg_._687) | -
rxn00300_c: GTP 7,8-8,9-dihydrolase (diphosphate-forming) | 3 H2O + GTP => PPi + Formate + 3 H+ + 2,5-Diamino-6-(5'-phosphoribosylamino)-4-pyrimidineone | cytosol | 3.5.4.25 | 1590_._232_._peg_._1855 | -
rxn02475_c: 2,5-Diamino-6-hydroxy-4-(5-phosphoribosylamino)-pyrimidine 2-aminohydrolase | H2O + H+ + 2,5-Diamino-6-(5'-phosphoribosylamino)-4-pyrimidineone => NH3 + 5-Amino-6--5-phosphoribosylaminouracil | cytosol | 3.5.4.26 | 1590_._232_._peg_._1857 and 1590_._232_._peg_._1857 | -
rxn02474_c: 5-amino-6-(5-phosphoribitylamino)uracil:NADP+ 1'-oxidoreductase | NADP + 5-Amino-6--5-phosphoribitylaminouracil <=> NADPH + H+ + 5-Amino-6--5-phosphoribosylaminouracil | cytosol | 1.1.1.193 | 1590_._232_._peg_._1857 or 1590_._232_._peg_._1857 | -